SRR9275274.asm1 (Gibbons-Lab/2021_microbiome_course_data): Cell Envelope Biosynthesis
Organism: an organism or community that the file does not name
48 reactions and 35 genes.
The model file names no subsystems; reactions are grouped by the subsystem or pathway that their identifiers have in BiGG, VMH, KEGG or MetaCyc, so a group may be only a fragment of its pathway.

- (R)-3-Hydroxyoctanoyl-[acyl-carrier protein] => H2O + Trans-Oct-2-enoyl-[acyl-carrier protein] in the cytosol. 3-hydroxyacyl-[acyl-carrier-protein] dehydratase (n-C8:0) (EC 2.3.1.-, 2.3.1.85, 2.3.1.86, 4.2.1.58, 4.2.1.59, 4.2.1.61), encoded by k141_67_152.
- H+ + NADH + Trans-Oct-2-enoyl-[acyl-carrier protein] => NAD+ + Octanoyl-ACP (n-C8:0ACP) in the cytosol. Enoyl-[acyl-carrier-protein] reductase (NADH) (n-C8:0) (EC 2.3.1.-), encoded by k141_70_23.
- H2O + Octanoyl-ACP (n-C8:0ACP) => Acyl carrier protein + H+ + Octanoate (n-C8:0) in the cytosol. Fatty-acyl-ACP hydrolase (EC 3.1.2.21), encoded by k141_39_33.
- Acyl carrier protein + ATP + Tetradecenoate (n-C14:1) => AMP + Diphosphate + Cis-tetradec-7-enoyl-[acyl-carrier protein] (n-C14:1) in the cytosol. Acyl-[acyl-carrier-protein] synthetase  (n-C14:1) (EC 6.2.1.20), encoded by k141_23_79 or k141_30_143 or (k141_30_143 and k141_84_16).
- H2O + Cis-tetradec-7-enoyl-[acyl-carrier protein] (n-C14:1) => Acyl carrier protein + H+ + Tetradecenoate (n-C14:1) in the cytosol. Fatty-acyl-ACP hydrolase (EC 3.1.2.14), encoded by k141_39_33.
- Acyl carrier protein + ATP + Hexadecenoate (n-C16:1) => AMP + Cis-hexadec-9-enoyl-[acyl-carrier protein] (n-C16:1) + Diphosphate in the cytosol. Acyl-[acyl-carrier-protein] synthetase  (n-C16:1), encoded by k141_23_79 or k141_30_143 or (k141_30_143 and k141_84_16).
- H2O + Cis-hexadec-9-enoyl-[acyl-carrier protein] (n-C16:1) => Acyl carrier protein + H+ + Hexadecenoate (n-C16:1) in the cytosol. Fatty-acyl-ACP hydrolase (EC 3.1.2.14), encoded by k141_39_33.
- Acyl carrier protein + ATP + Dodecanoate (n-C12:0) => AMP + Dodecanoyl-ACP (n-C12:0ACP) + Diphosphate in the cytosol. Acyl-[acyl-carrier-protein] synthetase  (n-C12:0) (EC 6.2.1.), encoded by k141_23_79 or k141_30_143 or (k141_30_143 and k141_84_16).
- Dodecanoyl-ACP (n-C12:0ACP) + H2O => Acyl carrier protein + Dodecanoate (n-C12:0) + H+ in the cytosol. Fatty-acyl-ACP hydrolase (EC 3.1.2.21), encoded by k141_39_33.
- Acyl carrier protein + ATP + Octanoate (n-C8:0) => AMP + Octanoyl-ACP (n-C8:0ACP) + Diphosphate in the cytosol. Acyl-[acyl-carrier-protein] synthetase  (n-C8:0) (EC 6.2.1.), encoded by k141_23_79 or k141_30_143 or (k141_30_143 and k141_84_16).
- 2 D-Alanine + ATP <=> ADP + D-Alanyl-D-alanine + H+ + Phosphate in the cytosol. D-alanine-D-alanine ligase (reversible) (EC 6.3.2.4), encoded by k141_32_129.
- D-Alanyl-D-alanine + ATP + UDP-N-acetylmuramoyl-L-alanyl-D-gamma-glutamyl-meso-2,6-diaminopimelate => ADP + H+ + Phosphate + UDP-N-acetylmuramoyl-L-alanyl-D-glutamyl-meso-2,6-diaminopimeloyl-D-alanyl-D-alanine in the cytosol. UDP-N-acetylmuramoyl-L-alanyl-D-glutamyl-meso-2,6-diaminopimeloyl-D-alanyl-D-alanine synthetase (EC 6.3.2.10), encoded by k141_19_18 or k141_67_67.
- Undecaprenyl phosphate + UDP-N-acetylmuramoyl-L-alanyl-D-glutamyl-meso-2,6-diaminopimeloyl-D-alanyl-D-alanine => Undecaprenyl-diphospho-N-acetylmuramoyl-L-alanyl-D-glutamyl-meso-2,6-diaminopimeloyl-D-alanyl-D-alanine + UMP in the cytosol. Phospho-N-acetylmuramoyl-pentapeptide-transferase (meso-2,6-diaminopimelate) (EC 2.7.8.13), encoded by k141_19_127.
- UDP-N-acetyl-D-glucosamine + Undecaprenyl-diphospho-N-acetylmuramoyl-L-alanyl-D-glutamyl-meso-2,6-diaminopimeloyl-D-alanyl-D-alanine => H+ + Undecaprenyl-diphospho-N-acetylmuramoyl-(N-acetylglucosamine)-L-ala-D-glu-meso-2,6-diaminopimeloyl-D-ala-D-ala + UDP in the cytosol. UDP-N-acetylglucosamine-N-acetylmuramyl-(pentapeptide)pyrophosphoryl-undecaprenol N-acetylglucosamine transferase (EC 2.4.1.227), encoded by k141_19_130.
- ATP [cytosol] + CoA [cytosol] + Decanoate (n-C10:0) [periplasm] + H+ [periplasm] => AMP [cytosol] + Decanoyl-CoA (n-C10:0CoA) [cytosol] + H+ [cytosol] + Diphosphate [cytosol]. Fatty-acid-CoA ligase (decanoate transport via vectoral Co-A coupling), encoded by k141_23_79 or k141_32_108 or k141_99_31 or k141_99_44.
- Decanoyl-CoA (n-C10:0CoA) + H2O => CoA + Decanoate (n-C10:0) + H+ in the cytosol. Fatty-acid-CoA thioesterase (decanoate) (EC 3.1.2.2), no gene assigned.
- ATP [cytosol] + CoA [cytosol] + Dodecanoate (n-C12:0) [periplasm] + H+ [periplasm] => AMP [cytosol] + Dodecanoyl-CoA (n-C12:0CoA) [cytosol] + H+ [cytosol] + Diphosphate [cytosol]. Fatty-acid-CoA ligase (dodecanoate transport via vectoral Co-A coupling), encoded by k141_23_79 or k141_32_108 or k141_99_31 or k141_99_44.
- Dodecanoyl-CoA (n-C12:0CoA) + H2O => CoA + Dodecanoate (n-C12:0) + H+ in the cytosol. Fatty-acid-CoA thioesterase (dodecanoate) (EC 3.1.2.2), no gene assigned.
- ATP [cytosol] + CoA [cytosol] + H+ [periplasm] + Tetradecanoate (n-C14:0) [periplasm] => AMP [cytosol] + H+ [cytosol] + Diphosphate [cytosol] + Tetradecanoyl-CoA (n-C14:0CoA) [cytosol]. Fatty-acid-CoA ligase (tetradecanoate transport via vectoral Co-A coupling), encoded by k141_23_79 or k141_32_108 or k141_99_31 or k141_99_44.
- H2O + Tetradecanoyl-CoA (n-C14:0CoA) => CoA + H+ + Tetradecanoate (n-C14:0) in the cytosol. Fatty-acid-CoA thioesterase (tetradecanoate) (EC 3.1.2.2), no gene assigned.
- ATP [cytosol] + CoA [cytosol] + H+ [periplasm] + Tetradecenoate (n-C14:1) [periplasm] => AMP [cytosol] + H+ [cytosol] + Diphosphate [cytosol] + Tetradecenoyl-CoA (n-C14:1CoA) [cytosol]. Fatty-acid-CoA ligase (tetradecenoate transport via vectoral Co-A coupling), encoded by k141_23_79 or k141_32_108 or k141_99_31 or k141_99_44.
- H2O + Tetradecenoyl-CoA (n-C14:1CoA) => CoA + H+ + Tetradecenoate (n-C14:1) in the cytosol. Fatty-acid-CoA thioesterase (tetradecenoate), no gene assigned.
- ATP [cytosol] + CoA [cytosol] + H+ [periplasm] + Hexadecanoate (n-C16:0) [periplasm] => AMP [cytosol] + H+ [cytosol] + Palmitoyl-CoA (n-C16:0CoA) [cytosol] + Diphosphate [cytosol]. Fatty-acid-CoA ligase (hexadecanoate transport via vectoral Co-A coupling), encoded by k141_23_79 or k141_32_108 or k141_99_31 or k141_99_44.
- H2O + Palmitoyl-CoA (n-C16:0CoA) => CoA + H+ + Hexadecanoate (n-C16:0) in the cytosol. Fatty-acid-CoA thioesterase (hexadecanoate) (EC 3.1.2.2, 3.1.2.22), no gene assigned.
- ATP [cytosol] + CoA [cytosol] + H+ [periplasm] + Hexadecenoate (n-C16:1) [periplasm] => AMP [cytosol] + H+ [cytosol] + Hexadecenoyl-CoA (n-C16:1CoA) [cytosol] + Diphosphate [cytosol]. Fatty-acid-CoA ligase (hexadecenoate transport via vectoral Co-A coupling), encoded by k141_23_79 or k141_32_108 or k141_99_31 or k141_99_44.
- H2O + Hexadecenoyl-CoA (n-C16:1CoA) => CoA + H+ + Hexadecenoate (n-C16:1) in the cytosol. Fatty-acid-CoA thioesterase (hexadecenoate), no gene assigned.
- ATP [cytosol] + CoA [cytosol] + H+ [periplasm] + Octadecanoate (n-C18:0) [periplasm] => AMP [cytosol] + H+ [cytosol] + Diphosphate [cytosol] + Stearoyl-CoA (n-C18:0CoA) [cytosol]. Fatty-acid-CoA ligase (octadecanoate transport via vectoral Co-A coupling), encoded by k141_23_79 or k141_32_108 or k141_99_31 or k141_99_44.
- H2O + Stearoyl-CoA (n-C18:0CoA) => CoA + H+ + Octadecanoate (n-C18:0) in the cytosol. Fatty-acid-CoA thioesterase (octadecanoate) (EC 3.1.2.2), no gene assigned.
- ATP [cytosol] + CoA [cytosol] + H+ [periplasm] + Octadecenoate (n-C18:1) [periplasm] => AMP [cytosol] + H+ [cytosol] + Octadecenoyl-CoA (n-C18:1CoA) [cytosol] + Diphosphate [cytosol]. Fatty-acid-CoA ligase (octadecenoate transport via vectoral Co-A coupling), encoded by k141_23_79 or k141_32_108 or k141_99_31 or k141_99_44.
- H2O + Octadecenoyl-CoA (n-C18:1CoA) => CoA + H+ + Octadecenoate (n-C18:1) in the cytosol. Fatty-acid-CoA thioesterase (octadecenoate), no gene assigned.
- ATP [cytosol] + CoA [cytosol] + H+ [periplasm] + Hexanoate (n-C6:0) [periplasm] => AMP [cytosol] + H+ [cytosol] + Hexanoyl-CoA (n-C6:0CoA) [cytosol] + Diphosphate [cytosol]. Fatty-acid-CoA ligase (hexanoate transport via vectoral Co-A coupling), encoded by k141_23_79 or k141_32_108 or k141_99_31 or k141_99_44.
- H2O + Hexanoyl-CoA (n-C6:0CoA) => CoA + H+ + Hexanoate (n-C6:0) in the cytosol. Fatty-acid-CoA thioesterase (hexanoate), no gene assigned.
- ATP [cytosol] + CoA [cytosol] + H+ [periplasm] + Octanoate (n-C8:0) [periplasm] => AMP [cytosol] + H+ [cytosol] + Octanoyl-CoA (n-C8:0CoA) [cytosol] + Diphosphate [cytosol]. Fatty-acid-CoA ligase (octanoate transport via vectoral Co-A coupling), encoded by k141_23_79 or k141_32_108 or k141_99_31 or k141_99_44.
- Acetyl-CoA + D-Glucosamine 1-phosphate => N-Acetyl-D-glucosamine 1-phosphate + CoA + H+ in the cytosol. Glucosamine-1-phosphate N-acetyltransferase (EC 2.3.1.157, 2.3.1.4), encoded by k141_28_102 or k141_39_15.
- N-Acetyl-D-glucosamine 1-phosphate + H+ + UTP => Diphosphate + UDP-N-acetyl-D-glucosamine in the cytosol. UDP-N-acetylglucosamine diphosphorylase (EC 2.7.7.23), encoded by k141_28_102 or k141_39_15.
- Phosphoenolpyruvate + UDP-N-acetyl-D-glucosamine => Phosphate + UDP-N-acetyl-3-O-(1-carboxyvinyl)-D-glucosamine in the cytosol. UDP-N-acetylglucosamine 1-carboxyvinyltransferase (EC 2.5.1.7), encoded by k141_38_33.
- H+ + NADPH + UDP-N-acetyl-3-O-(1-carboxyvinyl)-D-glucosamine => NADP+ + UDP-N-acetylmuramate in the cytosol. UDP-N-acetylenolpyruvoylglucosamine reductase (EC 1.3.1.98), encoded by k141_70_9 or k141_78_62.
- L-Alanine + ATP + UDP-N-acetylmuramate => ADP + H+ + Phosphate + UDP-N-acetylmuramoyl-L-alanine in the cytosol. UDP-N-acetylmuramoyl-L-alanine synthetase (EC 6.3.2.8), encoded by k141_19_128 or k141_19_131.
- ATP + D-Glutamate + UDP-N-acetylmuramoyl-L-alanine => ADP + H+ + Phosphate + UDP-N-acetylmuramoyl-L-alanyl-D-glutamate in the cytosol. UDP-N-acetylmuramoyl-L-alanyl-D-glutamate synthetase (EC 6.3.2.9), encoded by k141_19_128.
- Meso-2,6-Diaminoheptanedioate + ATP + UDP-N-acetylmuramoyl-L-alanyl-D-glutamate => ADP + H+ + Phosphate + UDP-N-acetylmuramoyl-L-alanyl-D-gamma-glutamyl-meso-2,6-diaminopimelate in the cytosol. UDP-N-acetylmuramoyl-L-alanyl-D-glutamyl-meso-2,6-diaminopimelate synthetase (EC 6.3.2.13), encoded by k141_19_126.
- D-Glucose 1-phosphate + H+ + UTP => Diphosphate + UDPglucose in the cytosol. UTP-glucose-1-phosphate uridylyltransferase (irreversible) (EC 2.7.7.64, 2.7.7.9), encoded by k141_38_63 or k141_85_39.
- D-Fructose 6-phosphate + L-Glutamine => D-Glucosamine 6-phosphate + L-Glutamate in the cytosol. Glutamine-fructose-6-phosphate transaminase (EC 2.6.1.16), encoded by k141_23_102.
- D-Glucosamine 1-phosphate <=> D-Glucosamine 6-phosphate in the cytosol. Phosphoglucosamine mutase (EC 5.4.2.10), encoded by k141_49_50 or k141_70_32.
- D-Glutamate <=> L-Glutamate in the cytosol. Glutamate racemase (EC 5.1.1.3), encoded by k141_32_121.
- GDP + H+ + D-Mannose 1-phosphate => GDP-D-mannose + Phosphate in the cytosol. Mannose-1-phosphate guanylyltransferase (GDP) (EC 2.7.7.22), encoded by k141_30_221 or k141_39_19 or k141_68_37.
- H2O + 1D-myo-Inositol 1-phosphate => Myo-Inositol + Phosphate in the cytosol. Myo-inositol 1-phosphatase (EC 3.1.3.25), encoded by k141_89_8 or k141_99_81.
- H2O + Undecaprenyl diphosphate => H+ + Phosphate + Undecaprenyl phosphate in the cytosol. Undecaprenyl-diphosphatase, encoded by k141_15_15 or k141_89_249.
- H2O + Undecaprenyl diphosphate => H+ + Phosphate + Undecaprenyl phosphate in the extracellular space. Undecaprenyl-diphosphatase (periplasm), encoded by k141_15_15.